One subsystem of AGORA2 Mycobacterium abscessus M24, a genome-scale metabolic model of Mycobacterium abscessus M24, version 2.01: 7 reactions and 5 genes.
Reactions are grouped by the subsystem they have in other AGORA2 strains.

1. 8-amino-7-oxononanoate synthase, EC 2.3.1.47
   L-alanine + proton + Pimeloyl-CoA <-> 8-Amino-7-oxononanoate + Carbon dioxide + Coenzyme A  (cytoplasm)

2. adenosylmethionine-8-amino-7-oxononanoate transaminase, EC 2.6.1.62
   8-Amino-7-oxononanoate + S-Adenosyl-L-methionine <-> S-Adenosyl-4-methylthio-2-oxobutanoate + 7,8-Diaminononanoate  (cytoplasm)
   Genes: 1162284.3.2517.peg

3. dethiobiotin synthase, EC 6.3.3.3
   ATP + Carbon dioxide + 7,8-Diaminononanoate -> ADP + Dethiobiotin + 3 proton + hydrogenphosphate  (cytoplasm)
   Genes: 1162284.3.2514.peg

4. Biotin synthase, EC 2.8.1.6
   S-Adenosyl-L-methionine + Dethiobiotin + Sulfur -> Biotin + 5-Deoxyadenosine + proton + L-methionine  (cytoplasm)
   Genes: 1162284.3.2512.peg

5. Biotin sulfoxide reductase, EC 1.-.-.-
   d-biotin d-sulfoxide + proton + Nicotinamide adenine dinucleotide - reduced -> Biotin + Water + Nicotinamide adenine dinucleotide  (cytoplasm)
   Genes: UUG_RS19335

6. Biotin sulfoxide reductase, EC 1.-.-.-
   d-biotin d-sulfoxide + proton + Nicotinamide adenine dinucleotide phosphate - reduced -> Biotin + Water + Nicotinamide adenine dinucleotide phosphate  (cytoplasm)
   Genes: UUG_RS19335

7. biotin-carboxyl-carrier-protein:carbon-dioxide ligase (ADP-forming), EC 6.3.4.14
   Holocarboxylase (biotin covalent bound to Lys residue of apoC) + ATP + Bicarbonate <-> ADP + Carboxybiotin-carboxyl-carrier protein + proton + hydrogenphosphate  (cytoplasm)
   Genes: UUG_RS14860 and UUG_RS14860 and unknown genes

Genes: 1162284.3.2517.peg, UUG_RS19335, UUG_RS14860, 1162284.3.2512.peg, 1162284.3.2514.peg

Subsystem: Biotin metabolism